A KEGG organism pathway
Organism: Mycolicibacillus parakoreensis (Prokaryotes > Bacteria > Actinomycetota > Mycolicibacillus)
The steps and any description are KEGG's general ones. This genome's genes are matched to them by orthology.
Only part of this genome's gene assignments is listed here. (part 5 of 6)

Further reactions
Propanoyl-CoA <=> 2-Methylacetoacetyl-CoA. Propanoyl-CoA + Acetyl-CoA <=> CoA + 2-Methylacetoacetyl-CoA (R00927, EC 2.3.1.16). Catalysed by acetyl-CoA acyltransferase: MIU77_04370, MIU77_10560, MIU77_10980, MIU77_12085.
Propanoyl-CoA <=> Enzyme N6-(S-propyldihydrolipoyl)lysine. Propanoyl-CoA + Enzyme N6-(dihydrolipoyl)lysine <=> CoA + Enzyme N6-(S-propyldihydrolipoyl)lysine (R10998, EC 2.3.1.168). Catalysed by 2-oxoisovalerate dehydrogenase E2 component (dihydrolipoyl transacylase): MIU77_05685.
L-Glutamate <=> L-Glutamine. L-Glutamine + H2O <=> L-Glutamate + Ammonia (R00256, EC 3.5.1.2, 6.3.5.5). Catalysed by glutaminase: glsA (MIU77_08655); carbamoyl-phosphate synthase large subunit: carB; carbamoyl-phosphate synthase small subunit: carA; phosphoribosylformylglycinamidine synthase subunit PurQ / glutaminase: purQ.
L-Glutamate <=> D-Glutamate (R00260, EC 5.1.1.3). Catalysed by glutamate racemase: murI (MIU77_08550).
2-Oxoglutarate <=> L-Glutamate. 2 L-Glutamate + NADP+ <=> L-Glutamine + 2-Oxoglutarate + NADPH + H+ (R00114, EC 1.4.1.13). Catalysed by glutamate synthase (NADPH) large chain: gltB; glutamate synthase (NADPH) small chain: MIU77_00850.
2-Oxoglutarate <=> L-Glutamate. L-Glutamate + NAD+ + H2O <=> 2-Oxoglutarate + Ammonia + NADH + H+ (R00243, EC 1.4.1.2). Catalysed by glutamate dehydrogenase: MIU77_05745.
Glycine <=> L-Threonine. L-Threonine <=> Glycine + Acetaldehyde (R00751, EC 4.1.2.48). Catalysed by threonine aldolase: ltaE (MIU77_17070).
alpha-Aminopropiononitrile <=> Alanine. alpha-Aminopropiononitrile + 2 H2O <=> Alanine + Ammonia (R03542, EC 3.5.5.1). Catalysed by nitrilase: MIU77_04625.
gamma-Amino-gamma-cyanobutanoate <=> Glutamate. gamma-Amino-gamma-cyanobutanoate + 2 H2O <=> Glutamate + Ammonia (R01887, EC 3.5.5.1). Catalysed by nitrilase: MIU77_04625.
Acetate <=> Acetyl adenylate. ATP + Acetate <=> Diphosphate + Acetyl adenylate (R00316, EC 6.2.1.1). Catalysed by acetyl-CoA synthetase: acs.
Acetyl adenylate <=> Acetyl-CoA. Acetyl adenylate + CoA <=> AMP + Acetyl-CoA (R00236, EC 6.2.1.1). Catalysed by acetyl-CoA synthetase: acs.
Acetaldehyde <=> Acetate. Acetaldehyde + NAD+ + H2O <=> Acetate + NADH + H+ (R00710, EC 1.2.1.3). Catalysed by aldehyde dehydrogenase (NAD+): MIU77_02645, MIU77_10440, MIU77_10500, MIU77_10740, MIU77_10820, MIU77_11155, MIU77_17730.
Acetaldehyde <=> Acetate. Acetaldehyde + NADP+ + H2O <=> Acetate + NADPH + H+ (R00711, EC 1.2.1.-). Catalysed by aldehyde dehydrogenase: MIU77_16285.
alpha-D-Ribose 1,2-cyclic phosphate 5-phosphate <=> D-Ribose 1,5-bisphosphate. alpha-D-Ribose 1,2-cyclic phosphate 5-phosphate + H2O <=> D-Ribose 1,5-bisphosphate (R10205, EC 3.1.4.55). Catalysed by phosphoribosyl 1,2-cyclic phosphate phosphodiesterase: MIU77_16370.
Acetyl phosphate <=> Acetate. Acetyl phosphate + H2O <=> Acetate + Orthophosphate (R00317, EC 3.6.1.7). Catalysed by acylphosphatase: MIU77_12570.
Pyruvate <=> L-Cysteine. L-Cysteine + H2O <=> Hydrogen sulfide + Pyruvate + Ammonia (R00782, EC 4.4.1.13). Catalysed by cysteine-S-conjugate beta-lyase: MIU77_09410.
L-Cystine <=> Thiocysteine. L-Cystine + H2O <=> Pyruvate + Ammonia + Thiocysteine (R02408, EC 4.4.1.13). Catalysed by cysteine-S-conjugate beta-lyase: MIU77_09410.
D-Alanine <=> D-Alanyl-D-alanine. ATP + 2 D-Alanine <=> ADP + Orthophosphate + D-Alanyl-D-alanine (R01150, EC 6.3.2.4). Catalysed by D-alanine-D-alanine ligase: MIU77_12690.
Pyruvate <=> Mercaptopyruvate. Mercaptopyruvate + Thioredoxin <=> Hydrogen sulfide + Pyruvate + Thioredoxin disulfide (R03105, EC 2.8.1.2). Catalysed by thiosulfate/3-mercaptopyruvate sulfurtransferase: MIU77_02860, MIU77_05335, MIU77_14145.
3-Sulfino-L-alanine <=> Hypotaurine. 3-Sulfino-L-alanine <=> Hypotaurine + CO2 (R02466, EC 4.1.1.15). Catalysed by glutamate decarboxylase: MIU77_14675.
Taurine <=> L-Cysteate. L-Cysteate <=> Taurine + CO2 (R01682, EC 4.1.1.15). Catalysed by glutamate decarboxylase: MIU77_14675.
Phosphoenolpyruvate <=> Pyruvate. Nucleoside triphosphate + Pyruvate <=> NDP + Phosphoenolpyruvate (R02320, EC 2.7.1.40). Catalysed by pyruvate kinase: pyk.
Phosphoenolpyruvate <=> Enolpyruvoyl-2-diphospho-5'-guanosine. Phosphoenolpyruvate + GTP <=> Enolpyruvoyl-2-diphospho-5'-guanosine + Diphosphate (R12646, EC 2.7.7.105). Catalysed by 2-phospho-L-lactate/phosphoenolpyruvate guanylyltransferase: cofC.
Enolpyruvoyl-2-diphospho-5'-guanosine <=> Dehydro coenzyme F420-0. Enolpyruvoyl-2-diphospho-5'-guanosine + 7,8-Didemethyl-8-hydroxy-5-deazariboflavin <=> GMP + Dehydro coenzyme F420-0 (R12648, EC 2.7.8.28). Catalysed by LPPG:FO 2-phospho-L-lactate transferase: cofD.
Dehydro coenzyme F420-0 <=> Coenzyme F420-0. Coenzyme F420-0 + FMN <=> Dehydro coenzyme F420-0 + Reduced FMN (R12720, EC 1.3.8.17). Catalysed by dehydro coenzyme F420 reductase / coenzyme F420-0:L-glutamate ligase / coenzyme F420-1:gamma-L-glutamate ligase: MIU77_13980.
Oxaloacetate <=> L-Aspartate. L-Aspartate + H2O + Oxygen <=> Oxaloacetate + Ammonia + Hydrogen peroxide (R00357, EC 1.4.3.16). Catalysed by L-aspartate oxidase: MIU77_09150.
2-Oxoglutarate <=> Succinyl-CoA. 2-Oxoglutarate + CoA + NAD+ <=> Succinyl-CoA + CO2 + NADH + H+ (R08549, EC 1.2.1.105). Catalysed by dihydrolipoyl dehydrogenase: lpdA.
D-Glutamate <=> D-Glutamine. D-Glutamine + H2O <=> D-Glutamate + Ammonia (R01579, EC 3.5.1.2). Catalysed by glutaminase: glsA; phosphoribosylformylglycinamidine synthase subunit PurQ / glutaminase: purQ.
(3S)-Citramalyl-CoA <=> (S)-2-Methylmalate. Succinyl-CoA + (S)-2-Methylmalate <=> Succinate + (3S)-Citramalyl-CoA (R03154, EC 2.8.3.22). Catalysed by itaconate CoA-transferase: MIU77_10990.
2-Hydroxy-2,4-pentadienoate <=> 2-Hydroxy-6-oxonona-2,4-diene-1,9-dioate. 2-Hydroxy-2,4-pentadienoate + Succinate <=> 2-Hydroxy-6-oxonona-2,4-diene-1,9-dioate + H2O (R02603, EC 3.7.1.14). Catalysed by 2-hydroxy-6-oxonona-2,4-dienedioate hydrolase: MIU77_10775, MIU77_10925.
2-Methylprop-2-enoyl-CoA <=> (S)-3-Hydroxyisobutyryl-CoA. 2-Methylprop-2-enoyl-CoA + H2O <=> (S)-3-Hydroxyisobutyryl-CoA (R04224, EC 4.2.1.17). Catalysed by enoyl-CoA hydratase: MIU77_04060, MIU77_05690, MIU77_09500, MIU77_12960; 3-hydroxyacyl-CoA dehydrogenase / enoyl-CoA hydratase / 3-hydroxybutyryl-CoA epimerase: MIU77_03115.
(S)-3-Hydroxyisobutyrate <=> (S)-Methylmalonate semialdehyde. (S)-3-Hydroxyisobutyrate + NAD+ <=> (S)-Methylmalonate semialdehyde + NADH + H+ (R05066, EC 1.1.1.31). Catalysed by 3-hydroxyisobutyrate dehydrogenase: mmsB (MIU77_14845).
(S)-Methylmalonate semialdehyde <=> Propanoyl-CoA. (S)-Methylmalonate semialdehyde + CoA + NAD+ <=> Propanoyl-CoA + CO2 + NADH + H+ (R00935, EC 1.2.1.27). Catalysed by malonate-semialdehyde dehydrogenase (acetylating) / methylmalonate-semialdehyde dehydrogenase: MIU77_14835.
(S)-Methylmalonate semialdehyde <=> Methylmalonate. (S)-Methylmalonate semialdehyde + NAD+ + H2O <=> Methylmalonate + NADH + H+ (R03869, EC 1.2.1.3). Catalysed by aldehyde dehydrogenase (NAD+): MIU77_02645, MIU77_10440, MIU77_10500, MIU77_10740, MIU77_10820, MIU77_11155, MIU77_17730.
2-Methylpropanoyl-CoA <=> [Dihydrolipoyllysine-residue (2-methylpropanoyl)transferase] S-(2-methylpropanoyl)dihydrolipoyllysine. 2-Methylpropanoyl-CoA + Enzyme N6-(dihydrolipoyl)lysine <=> CoA + [Dihydrolipoyllysine-residue (2-methylpropanoyl)transferase] S-(2-methylpropanoyl)dihydrolipoyllysine (R02662, EC 2.3.1.168). Catalysed by 2-oxoisovalerate dehydrogenase E2 component (dihydrolipoyl transacylase): MIU77_05685.
D-Phenylalanine <=> Phenylpyruvate. D-Phenylalanine + H2O + Quinone <=> Phenylpyruvate + Ammonia + Hydroquinone (R01374, EC 1.4.5.1). Catalysed by D-amino-acid dehydrogenase: MIU77_13115.
2-Phenylacetamide <=> Phenylacetic acid. 2-Phenylacetamide + H2O <=> Phenylacetic acid + Ammonia (R02540, EC 3.5.1.4). Catalysed by amidase: MIU77_06295, MIU77_12420.
Phenylacetic acid <=> Phenylacetaldehyde. Phenylacetaldehyde + NAD+ + H2O <=> Phenylacetic acid + NADH + H+ (R02536, EC 1.2.1.39). Catalysed by phenylacetaldehyde dehydrogenase: MIU77_11060.
4-Hydroxyphenylacetaldehyde <=> 4-Hydroxyphenylacetate. 4-Hydroxyphenylacetaldehyde + NAD+ + H2O <=> 4-Hydroxyphenylacetate + NADH + H+ (R02695, EC 1.2.1.39). Catalysed by phenylacetaldehyde dehydrogenase: MIU77_11060.
Mandelonitrile <=> Prunasin. Prunasin + H2O <=> Mandelonitrile + D-Glucose (R02558, EC 3.2.1.21). Catalysed by beta-glucosidase: MIU77_00420.
Prunasin <=> Amygdalin. Prunasin + D-Glucose <=> Amygdalin + H2O (R02985, EC 3.2.1.21). Catalysed by beta-glucosidase: MIU77_00420.
Quercetin <=> Isoquercitrin. Isoquercitrin + H2O <=> Quercetin + beta-D-Glucose (R13065, EC 3.2.1.21). Catalysed by beta-glucosidase: MIU77_00420.
Itaconate <=> Itaconyl-CoA. ATP + Itaconate + CoA <=> ADP + Orthophosphate + Itaconyl-CoA (R02404, EC 6.2.1.5). Catalysed by succinyl-CoA synthetase alpha subunit: sucD; succinyl-CoA synthetase beta subunit: sucC.
Itaconate <=> Itaconyl-CoA. Succinyl-CoA + Itaconate <=> Succinate + Itaconyl-CoA (R02407, EC 2.8.3.-). Catalysed by itaconate CoA-transferase: MIU77_10990.
D-Fructose 6-phosphate <=> D-Fructose 1,6-bisphosphate. Diphosphate + D-Fructose 6-phosphate <=> Orthophosphate + D-Fructose 1,6-bisphosphate (R00764, EC 2.7.1.90). Catalysed by ATP-dependent phosphofructokinase / diphosphate-dependent phosphofructokinase: MIU77_12850.
GTP <=> Guanosine 3'-diphosphate 5'-triphosphate. ATP + GTP <=> AMP + Guanosine 3'-diphosphate 5'-triphosphate (R00429, EC 2.7.6.5). Catalysed by GTP diphosphokinase / guanosine-3',5'-bis(diphosphate) 3'-diphosphatase: MIU77_10015.
Guanosine 3',5'-bis(diphosphate) <=> GDP. Guanosine 3',5'-bis(diphosphate) + H2O <=> GDP + Diphosphate (R00336, EC 3.1.7.2). Catalysed by GTP diphosphokinase / guanosine-3',5'-bis(diphosphate) 3'-diphosphatase: MIU77_10015.
GDP <=> GTP. GTP + Pyruvate <=> GDP + Phosphoenolpyruvate (R00430, EC 2.7.1.40). Catalysed by pyruvate kinase: pyk.
Guanosine <=> Guanine. Guanosine + H2O <=> Guanine + D-Ribose (R01677, EC 3.2.2.1). Catalysed by purine nucleosidase: MIU77_14580.
Guanine <=> GMP. GMP + Diphosphate <=> Guanine + 5-Phospho-alpha-D-ribose 1-diphosphate (R01229, EC 2.4.2.8). Catalysed by hypoxanthine phosphoribosyltransferase: hpt (MIU77_01780).
Xanthosine <=> Xanthine. Xanthosine + H2O <=> Xanthine + D-Ribose (R02143, EC 3.2.2.1). Catalysed by purine nucleosidase: MIU77_14580.
Xanthine <=> Xanthosine 5'-phosphate. Xanthosine 5'-phosphate + Diphosphate <=> Xanthine + 5-Phospho-alpha-D-ribose 1-diphosphate (R02142, EC 2.4.2.8). Catalysed by hypoxanthine phosphoribosyltransferase: hpt.
Tetrahydrofolate <=> 10-Formyltetrahydrofolate. L-Methionyl-tRNA + 10-Formyltetrahydrofolate <=> Tetrahydrofolate + N-Formylmethionyl-tRNA (R03940, EC 2.1.2.9). Catalysed by methionyl-tRNA formyltransferase: fmt (MIU77_09705).
Tetrahydrofolate <=> 5,10-Methenyltetrahydrofolate. 5'-Phosphoribosylglycinamide + 5,10-Methenyltetrahydrofolate + H2O <=> 5'-Phosphoribosyl-N-formylglycinamide + Tetrahydrofolate (R04326, EC 2.1.2.2). Catalysed by phosphoribosylglycinamide formyltransferase 1: purN.
L-Methionine <=> Methanethiol. O-Acetyl-L-homoserine + Methanethiol <=> L-Methionine + Acetate (R00651, EC 2.5.1.49). Catalysed by O-acetylhomoserine (thiol)-lyase: MIU77_14455.
Thiosulfate <=> Sulfite. Thiosulfate + Cyanide ion <=> Sulfite + Thiocyanate (R01931, EC 2.8.1.1). Catalysed by thiosulfate/3-mercaptopyruvate sulfurtransferase: MIU77_02860, MIU77_05335, MIU77_14145.
AMP <=> Adenosine. ATP + Adenosine <=> ADP + AMP (R00185, EC 2.7.1.20). Catalysed by adenosine kinase: MIU77_06865.
Adenosine <=> Adenine. Adenosine + H2O <=> Adenine + D-Ribose (R01245, EC 3.2.2.1). Catalysed by purine nucleosidase: MIU77_14580.
Adenosine <=> Adenine. Adenosine + Orthophosphate <=> Adenine + alpha-D-Ribose 1-phosphate (R01561, EC 2.4.2.1). Catalysed by purine-nucleoside/S-methyl-5'-thioadenosine phosphorylase / adenosine deaminase: pgeF.
AMP <=> Adenine. AMP + Diphosphate <=> Adenine + 5-Phospho-alpha-D-ribose 1-diphosphate (R00190, EC 2.4.2.7). Catalysed by adenine phosphoribosyltransferase: MIU77_10020.
dATP <=> dADP. dATP + Pyruvate <=> dADP + Phosphoenolpyruvate (R01138, EC 2.7.1.40). Catalysed by pyruvate kinase: pyk.
L-Methionine <=> Methanethiol. L-Methionine + H2O <=> Methanethiol + Ammonia + 2-Oxobutanoate (R00654, EC 4.4.1.11). Catalysed by methionine-gamma-lyase: MIU77_12640.
Cob(I)yrinate a,c diamide <=> Adenosyl cobyrinate a,c diamide. Cob(I)yrinate a,c diamide + ATP <=> Adenosyl cobyrinate a,c diamide + Triphosphate (R05220, EC 2.5.1.17). Catalysed by cob(I)alamin adenosyltransferase: cobO.
1-(5'-Phosphoribosyl)-5-amino-4-imidazolecarboxamide <=> 5-Amino-4-imidazolecarboxyamide. 1-(5'-Phosphoribosyl)-5-amino-4-imidazolecarboxamide + Diphosphate <=> 5-Amino-4-imidazolecarboxyamide + 5-Phospho-alpha-D-ribose 1-diphosphate (R04378, EC 2.4.2.7). Catalysed by adenine phosphoribosyltransferase: MIU77_10020.
Inosine <=> Hypoxanthine. Inosine + H2O <=> Hypoxanthine + D-Ribose (R01770, EC 3.2.2.1). Catalysed by purine nucleosidase: MIU77_14580.
IMP <=> Hypoxanthine. IMP + Diphosphate <=> Hypoxanthine + 5-Phospho-alpha-D-ribose 1-diphosphate (R01132, EC 2.4.2.8). Catalysed by hypoxanthine phosphoribosyltransferase: hpt.
Dimethylallyl diphosphate <=> tRNA containing 6-isopentenyladenosine. Dimethylallyl diphosphate + tRNA adenine <=> Diphosphate + tRNA containing 6-isopentenyladenosine (R01122, EC 2.5.1.75). Catalysed by tRNA dimethylallyltransferase: miaA (MIU77_11790).
3-Methyl-2-oxobutanoic acid <=> L-Valine. L-Valine + Pyruvate <=> 3-Methyl-2-oxobutanoic acid + L-Alanine (R01215, EC 2.6.1.66). Catalysed by alanine-synthesizing transaminase: MIU77_17190.
3-Methyl-2-oxobutanoic acid <=> [Dihydrolipoyllysine-residue (2-methylpropanoyl)transferase] S-(2-methylpropanoyl)dihydrolipoyllysine. 3-Methyl-2-oxobutanoic acid + Enzyme N6-(lipoyl)lysine <=> [Dihydrolipoyllysine-residue (2-methylpropanoyl)transferase] S-(2-methylpropanoyl)dihydrolipoyllysine + CO2 (R01701, EC 1.2.4.4). Catalysed by 2-oxoisovalerate dehydrogenase E1 component subunit alpha: pdhA.
2-Oxobutanoate <=> 2-(alpha-Hydroxypropyl)thiamine diphosphate. 2-Oxobutanoate + Thiamin diphosphate <=> 2-(alpha-Hydroxypropyl)thiamine diphosphate + CO2 (R10996, EC 1.2.4.4). Catalysed by 2-oxoisovalerate dehydrogenase E1 component subunit alpha: pdhA.
2-(alpha-Hydroxypropyl)thiamine diphosphate <=> Enzyme N6-(S-propyldihydrolipoyl)lysine. 2-(alpha-Hydroxypropyl)thiamine diphosphate + Enzyme N6-(lipoyl)lysine <=> Enzyme N6-(S-propyldihydrolipoyl)lysine + Thiamin diphosphate (R10997, EC 1.2.4.4). Catalysed by 2-oxoisovalerate dehydrogenase E1 component subunit alpha: pdhA.
(S)-3-Methyl-2-oxopentanoic acid <=> [Dihydrolipoyllysine-residue (2-methylpropanoyl)transferase] S-(2-methylbutanoyl)dihydrolipoyllysine. (S)-3-Methyl-2-oxopentanoic acid + Enzyme N6-(lipoyl)lysine <=> [Dihydrolipoyllysine-residue (2-methylpropanoyl)transferase] S-(2-methylbutanoyl)dihydrolipoyllysine + CO2 (R04225, EC 1.2.4.4). Catalysed by 2-oxoisovalerate dehydrogenase E1 component subunit alpha: pdhA.
(S)-2-Methylbutanoyl-CoA <=> [Dihydrolipoyllysine-residue (2-methylpropanoyl)transferase] S-(2-methylbutanoyl)dihydrolipoyllysine. (S)-2-Methylbutanoyl-CoA + Enzyme N6-(dihydrolipoyl)lysine <=> CoA + [Dihydrolipoyllysine-residue (2-methylpropanoyl)transferase] S-(2-methylbutanoyl)dihydrolipoyllysine (R03174, EC 2.3.1.168). Catalysed by 2-oxoisovalerate dehydrogenase E2 component (dihydrolipoyl transacylase): MIU77_05685.
D-Fructose 1-phosphate <=> Glycerone phosphate. D-Fructose 1-phosphate <=> Glycerone phosphate + D-Glyceraldehyde (R02568, EC 4.1.2.13). Catalysed by fructose-bisphosphate aldolase, class II: fbaA.
beta-D-Glucose <=> beta-D-Glucose 6-phosphate. ATP + beta-D-Glucose <=> ADP + beta-D-Glucose 6-phosphate (R01600, EC 2.7.1.2). Catalysed by glucokinase: MIU77_15225.
CTP <=> CMP. CTP + H2O <=> CMP + Diphosphate (R00515, EC 3.6.1.-). Catalysed by nucleoside triphosphate pyrophosphatase: MIU77_14135.
Uracil <=> Pseudouridine 5'-phosphate. Uracil + D-Ribose 5-phosphate <=> Pseudouridine 5'-phosphate + H2O (R01055, EC 4.2.1.70). Catalysed by pseudouridylate synthase: MIU77_14280.
CDP <=> CMP. ATP + CMP <=> ADP + CDP (R00512, EC 2.7.4.25). Catalysed by CMP/dCMP kinase: cmk (MIU77_05235).
dCTP <=> dUTP. dCTP + H2O <=> dUTP + Ammonia (R02325, EC 3.5.4.13). Catalysed by dCTP deaminase: dcd (MIU77_17235).
dUDP <=> dUMP. ATP + dUMP <=> ADP + dUDP (R02098, EC 2.7.4.9). Catalysed by dTMP kinase: MIU77_13890.
L-Serine <=> L-Cysteine. L-Serine + Hydrogen sulfide <=> L-Cysteine + H2O (R00891, EC 4.2.1.22). Catalysed by cystathionine beta-synthase: MIU77_04090.
L-Serine <=> 5,10-Methylenetetrahydromethanopterin. L-Serine + 5,6,7,8-Tetrahydromethanopterin <=> 5,10-Methylenetetrahydromethanopterin + Glycine + H2O (R09099, EC 2.1.2.1). Catalysed by glycine hydroxymethyltransferase: MIU77_04170.
Uroporphyrinogen I <=> Coproporphyrinogen I. Uroporphyrinogen I <=> Coproporphyrinogen I + 4 CO2 (R04972, EC 4.1.1.37). Catalysed by uroporphyrinogen decarboxylase: hemE.
Protoporphyrin <=> Magnesium protoporphyrin. ATP + Protoporphyrin + Magnesium cation + H2O <=> ADP + Orthophosphate + Magnesium protoporphyrin + 2 H+ (R03877, EC 6.6.1.1). Catalysed by magnesium chelatase subunit D: MIU77_12200.
Hydroxyproline <=> L-1-Pyrroline-3-hydroxy-5-carboxylate. Hydroxyproline + NAD+ <=> L-1-Pyrroline-3-hydroxy-5-carboxylate + NADH + H+ (R03291, EC 1.5.1.2). Catalysed by pyrroline-5-carboxylate reductase: proC.
Hydroxyproline <=> L-1-Pyrroline-3-hydroxy-5-carboxylate. Hydroxyproline + NADP+ <=> L-1-Pyrroline-3-hydroxy-5-carboxylate + NADPH + H+ (R03293, EC 1.5.1.2). Catalysed by pyrroline-5-carboxylate reductase: proC.
alpha-D-Ribose 1-phosphate <=> D-Ribose 5-phosphate (R01057, EC 5.4.2.2). Catalysed by phosphoglucomutase: pgm.
UMP <=> UTP. UTP + H2O <=> UMP + Diphosphate (R00662, EC 3.6.1.-). Catalysed by nucleoside triphosphate pyrophosphatase: MIU77_14135.
UMP <=> Uracil. UMP + Diphosphate <=> Uracil + 5-Phospho-alpha-D-ribose 1-diphosphate (R00966, EC 2.4.2.9). Catalysed by uracil phosphoribosyltransferase: upp (MIU77_14325); pyrimidine operon attenuation protein / uracil phosphoribosyltransferase: pyrR (MIU77_09790).
Thiamin diphosphate <=> Thiamin monophosphate. Thiamin diphosphate + H2O <=> Thiamin monophosphate + Orthophosphate (R00615, EC 3.6.1.-). Catalysed by ribosome biogenesis GTPase / thiamine phosphate phosphatase: rsgA.
Menaquinone <=> Menaquinol. Menaquinone + H+ + NADH <=> Menaquinol + NAD+ (R02964, EC 1.6.5.2). Catalysed by NAD(P)H dehydrogenase (quinone): wrbA (MIU77_02725).
Links Ubiquinol and Ubiquinone. 2 Ubiquinol + Oxygen + 4 H+ <=> 2 Ubiquinone + 2 H2O + 4 H+ (R11325, EC 7.1.1.7). Catalysed by cytochrome bd ubiquinol oxidase subunit II: cydB (MIU77_09035).
L-Homocysteine <=> L-Methionine. S-Methyl-L-methionine + L-Homocysteine <=> 2 L-Methionine (R11063, EC 2.1.1.10). Catalysed by homocysteine S-methyltransferase: mmuM (MIU77_05835).
meso-2,6-Diaminoheptanedioate <=> UDP-N-acetylmuramoyl-L-alanyl-gamma-D-glutamyl-meso-2,6-diaminopimelate. ATP + UDP-N-acetylmuramoyl-L-alanyl-D-glutamate + meso-2,6-Diaminoheptanedioate <=> ADP + Orthophosphate + UDP-N-acetylmuramoyl-L-alanyl-gamma-D-glutamyl-meso-2,6-diaminopimelate (R02788, EC 6.3.2.13). Catalysed by UDP-N-acetylmuramoyl-L-alanyl-D-glutamate--2,6-diaminopimelate ligase: MIU77_07070.
UDP-N-acetylmuramoyl-L-alanyl-gamma-D-glutamyl-meso-2,6-diaminopimelate <=> UDP-N-acetylmuramoyl-L-alanyl-D-glutamyl-6-carboxy-L-lysyl-D-alanyl-D-alanine. ATP + UDP-N-acetylmuramoyl-L-alanyl-gamma-D-glutamyl-meso-2,6-diaminopimelate + D-Alanyl-D-alanine <=> ADP + Orthophosphate + UDP-N-acetylmuramoyl-L-alanyl-D-glutamyl-6-carboxy-L-lysyl-D-alanyl-D-alanine (R04617, EC 6.3.2.10). Catalysed by UDP-N-acetylmuramoyl-tripeptide--D-alanyl-D-alanine ligase: murF (MIU77_07075).
UDP-N-acetylmuramoyl-L-alanyl-D-glutamyl-6-carboxy-L-lysyl-D-alanyl-D-alanine <=> Undecaprenyl-diphospho-N-acetylmuramoyl-L-alanyl-D-glutamyl-meso-2,6-diaminopimeloyl-D-alanyl-D-alanine. UDP-N-acetylmuramoyl-L-alanyl-D-glutamyl-6-carboxy-L-lysyl-D-alanyl-D-alanine + di-trans,poly-cis-Undecaprenyl phosphate <=> UMP + Undecaprenyl-diphospho-N-acetylmuramoyl-L-alanyl-D-glutamyl-meso-2,6-diaminopimeloyl-D-alanyl-D-alanine (R05630, EC 2.7.8.13). Catalysed by phospho-N-acetylmuramoyl-pentapeptide-transferase: mraY (MIU77_07080).
Undecaprenyl-diphospho-N-acetylmuramoyl-L-alanyl-D-glutamyl-meso-2,6-diaminopimeloyl-D-alanyl-D-alanine <=> Undecaprenyl-diphospho-N-acetylmuramoyl-(N-acetylglucosamine)-L-alanyl-D-glutamyl-meso-2,6-diaminopimeloyl-D-alanyl-D-alanine. Undecaprenyl-diphospho-N-acetylmuramoyl-L-alanyl-D-glutamyl-meso-2,6-diaminopimeloyl-D-alanyl-D-alanine + UDP-N-acetyl-alpha-D-glucosamine <=> Undecaprenyl-diphospho-N-acetylmuramoyl-(N-acetylglucosamine)-L-alanyl-D-glutamyl-meso-2,6-diaminopimeloyl-D-alanyl-D-alanine + UDP (R05032, EC 2.4.1.227). Catalysed by UDP-N-acetylglucosamine--N-acetylmuramyl-(pentapeptide) pyrophosphoryl-undecaprenol N-acetylglucosamine transferase: murG (MIU77_07095).
alpha,alpha-Trehalose <=> D-Glucose. alpha,alpha-Trehalose + H2O <=> 2 D-Glucose (R00010, EC 3.2.1.28). Catalysed by alpha,alpha-trehalase: otsB (MIU77_14550); alpha,alpha-trehalase: MIU77_06065.
Cellobiose <=> D-Glucose. Cellobiose + H2O <=> 2 D-Glucose (R00306, EC 3.2.1.21). Catalysed by beta-glucosidase: MIU77_00420.
Cellodextrin <=> Cellobiose. Cellodextrin + (n-2) H2O <=> (n-2) D-Glucose + Cellobiose (R02887, EC 3.2.1.21). Catalysed by beta-glucosidase: MIU77_00420.
beta-D-Glucoside <=> D-Glucose. beta-D-Glucoside + H2O <=> D-Glucose + ROH (R03527, EC 3.2.1.21). Catalysed by beta-glucosidase: MIU77_00420.
D-Glucuronolactone <=> D-Glucarate. D-Glucuronolactone + NAD+ + 2 H2O <=> D-Glucarate + NADH + H+ (R02957, EC 1.2.1.3). Catalysed by aldehyde dehydrogenase (NAD+): MIU77_02645, MIU77_10440, MIU77_10500, MIU77_10740, MIU77_10820, MIU77_11155, MIU77_17730.
O-Succinyl-L-homoserine <=> 2-Oxobutanoate. O-Succinyl-L-homoserine + H2O <=> 2-Oxobutanoate + Succinate + Ammonia (R00999, EC 2.5.1.48). Catalysed by cystathionine gamma-synthase: MIU77_04100.
O-Succinyl-L-homoserine <=> L-Homocysteine. O-Succinyl-L-homoserine + Hydrogen sulfide <=> L-Homocysteine + Succinate (R01288, EC 2.5.1.48, 2.5.1.-). Catalysed by cystathionine gamma-synthase: MIU77_04100; O-succinylhomoserine sulfhydrylase: MIU77_16895.
Indole-3-acetaldehyde <=> Indole-3-acetate. Indole-3-acetaldehyde + NAD+ + H2O <=> Indole-3-acetate + NADH + H+ (R02678, EC 1.2.1.3). Catalysed by aldehyde dehydrogenase (NAD+): MIU77_02645, MIU77_10440, MIU77_10500, MIU77_10740, MIU77_10820, MIU77_11155, MIU77_17730.
(Indol-3-yl)acetamide <=> Indole-3-acetate. (Indol-3-yl)acetamide + H2O <=> Indole-3-acetate + Ammonia (R03096, EC 3.5.1.4). Catalysed by amidase: MIU77_06295, MIU77_12420.
3-Indoleacetonitrile <=> Indole-3-acetate. 3-Indoleacetonitrile + 2 H2O <=> Indole-3-acetate + Ammonia (R03093, EC 3.5.5.1). Catalysed by nitrilase: MIU77_04625.
3,4-Dihydroxyphenylacetaldehyde <=> 3,4-Dihydroxyphenylacetate. 3,4-Dihydroxyphenylacetaldehyde + NAD+ + H2O <=> 3,4-Dihydroxyphenylacetate + NADH + H+ (R03300, EC 1.2.1.39). Catalysed by phenylacetaldehyde dehydrogenase: MIU77_11060.
3-Hydroxyanthranilate <=> Cinnavalininate. 2 3-Hydroxyanthranilate + 4 Oxygen <=> Cinnavalininate + 2 Superoxide + 2 Hydrogen peroxide + 2 H+ (R02670, EC 1.11.1.6). Catalysed by catalase: MIU77_00555, MIU77_14240.
Nicotinate D-ribonucleotide <=> Deamino-NAD+. Deamino-NAD+ + H2O <=> AMP + Nicotinate D-ribonucleotide (R03004, EC 3.6.1.22). Catalysed by NAD+ diphosphatase: nudC (MIU77_13645).
NAD+ <=> NADP+. NADPH + NAD+ + H+ <=> NADP+ + NADH + H+ (R13176, EC 7.1.1.1). Catalysed by proton-translocating NAD(P)+ transhydrogenase subunit beta: MIU77_18115.
dGDP <=> dGTP. dGTP + Pyruvate <=> dGDP + Phosphoenolpyruvate (R01858, EC 2.7.1.40). Catalysed by pyruvate kinase: pyk.
dGDP <=> dGMP. ATP + dGMP <=> ADP + dGDP (R02090, EC 2.7.4.8). Catalysed by guanylate kinase: gmk.
dCDP <=> dCMP. ATP + dCMP <=> ADP + dCDP (R01665, EC 2.7.4.25). Catalysed by CMP/dCMP kinase: cmk.
Links Enzyme N6-(lipoyl)lysine + 4-Methyl-2-oxopentanoate and [Dihydrolipoyllysine-residue (2-methylpropanoyl)transferase] S-(3-methylbutanoyl)dihydrolipoyllysine. 4-Methyl-2-oxopentanoate + Enzyme N6-(lipoyl)lysine <=> [Dihydrolipoyllysine-residue (2-methylpropanoyl)transferase] S-(3-methylbutanoyl)dihydrolipoyllysine + CO2 (R01702, EC 1.2.4.4). Catalysed by 2-oxoisovalerate dehydrogenase E1 component subunit alpha: pdhA.
L-Alanine <=> D-Alanine (R00401, EC 5.1.1.1). Catalysed by alanine racemase: alr (MIU77_14670).
Formate <=> CO2. Formate + NAD+ <=> H+ + CO2 + NADH (R00519, EC 1.17.1.9). Catalysed by formate dehydrogenase: MIU77_02075; formate dehydrogenase major subunit: fdnG (MIU77_13250); formate dehydrogenase iron-sulfur subunit: MIU77_13255.
Formate <=> Oxalate. Oxalate <=> Formate + CO2 (R00522, EC 4.1.1.2). Catalysed by oxalate decarboxylase: MIU77_17135.
4-Guanidinobutanamide <=> 4-Guanidinobutanoate. 4-Guanidinobutanamide + H2O <=> 4-Guanidinobutanoate + Ammonia (R03180, EC 3.5.1.4). Catalysed by amidase: MIU77_06295, MIU77_12420.
Indole <=> L-Tryptophan. L-Serine + Indole <=> L-Tryptophan + H2O (R00674, EC 4.2.1.20). Catalysed by tryptophan synthase alpha chain: trpA; tryptophan synthase beta chain: trpB.
Pyridoxal phosphate <=> Pyridoxamine phosphate. Pyridoxamine phosphate + H2O + Oxygen <=> Pyridoxal phosphate + Ammonia + Hydrogen peroxide (R00277, EC 1.4.3.5). Catalysed by pyridoxamine 5'-phosphate oxidase: pdxH.
O-Phospho-L-serine <=> L-Cysteine. O-Phospho-L-serine + Hydrogen sulfide <=> L-Cysteine + Orthophosphate (R07274, EC 2.5.1.47). Catalysed by cysteine synthase: MIU77_01535.
Thiamine <=> 5-(2-Hydroxyethyl)-4-methylthiazole + 4-Amino-5-hydroxymethyl-2-methylpyrimidine. Thiamine + H2O <=> 4-Amino-5-hydroxymethyl-2-methylpyrimidine + 5-(2-Hydroxyethyl)-4-methylthiazole + H+ (R02133, EC 3.5.99.2). Catalysed by thiaminase (transcriptional activator TenA): tenA (MIU77_12840).
4-Amino-5-aminomethyl-2-methylpyrimidine <=> 4-Amino-5-hydroxymethyl-2-methylpyrimidine. 4-Amino-5-aminomethyl-2-methylpyrimidine + H2O <=> 4-Amino-5-hydroxymethyl-2-methylpyrimidine + Ammonia (R09993, EC 3.5.99.2). Catalysed by thiaminase (transcriptional activator TenA): tenA.
Tryptamine <=> Indole-3-acetaldehyde. Tryptamine + H2O + Oxygen <=> Indole-3-acetaldehyde + Ammonia + Hydrogen peroxide (R02173, EC 1.4.3.4). Catalysed by monoamine oxidase: MIU77_04350.
3-[(3aS,4S,7aS)-7a-Methyl-1,5-dioxo-octahydro-1H-inden-4-yl]propanoate <=> 3-[(3aS,4S,7aS)-7a-Methyl-1,5-dioxo-octahydro-1H-inden-4-yl]propanoyl-CoA. ATP + 3-[(3aS,4S,7aS)-7a-Methyl-1,5-dioxo-octahydro-1H-inden-4-yl]propanoate + CoA <=> AMP + Diphosphate + 3-[(3aS,4S,7aS)-7a-Methyl-1,5-dioxo-octahydro-1H-inden-4-yl]propanoyl-CoA (R10769, EC 6.2.1.41). Catalysed by HIP---CoA ligase: fadD3 (MIU77_02035), MIU77_10645.
Androstenedione <=> 5alpha-Androstane-3,17-dione. 5alpha-Androstane-3,17-dione + NADP+ <=> Androstenedione + NADPH + H+ (R10242, EC 1.3.1.22). Catalysed by 3-oxo-5-alpha-steroid 4-dehydrogenase 1: MIU77_14390.
dTTP <=> dTMP. dTTP + H2O <=> dTMP + Diphosphate (R11323, EC 3.6.1.-). Catalysed by nucleoside triphosphate pyrophosphatase: MIU77_14135.
7,8-Diaminononanoate <=> 8-Amino-7-(carboxyamino)nonanoate. 7,8-Diaminononanoate + CO2 <=> 8-Amino-7-(carboxyamino)nonanoate (R12933, EC 6.3.3.3). Catalysed by dethiobiotin synthetase: bioD.
3-Hydroxypimeloyl-CoA <=> 3-Oxopimeloyl-CoA. 3-Hydroxypimeloyl-CoA + NAD+ <=> 3-Oxopimeloyl-CoA + NADH + H+ (R05305, EC 1.1.1.35). Catalysed by 3-hydroxyacyl-CoA dehydrogenase / enoyl-CoA hydratase / 3-hydroxybutyryl-CoA epimerase: MIU77_03115.
3-Oxopimeloyl-CoA <=> Glutaryl-CoA. 3-Oxopimeloyl-CoA + CoA <=> Glutaryl-CoA + Acetyl-CoA (R05586, EC 2.3.1.16). Catalysed by acetyl-CoA acyltransferase: MIU77_04370, MIU77_10560, MIU77_10980, MIU77_12085.
Biotin <=> Biotinyl-5'-AMP. ATP + Biotin <=> Diphosphate + Biotinyl-5'-AMP (R01074, EC 6.3.4.15). Catalysed by BirA family transcriptional regulator, biotin operon repressor / biotin---[acetyl-CoA-carboxylase] ligase: MIU77_14115.
Biotinyl-5'-AMP <=> Holo-[carboxylase]. Biotinyl-5'-AMP + Apo-[carboxylase] <=> AMP + Holo-[carboxylase] (R05145, EC 6.3.4.15). Catalysed by BirA family transcriptional regulator, biotin operon repressor / biotin---[acetyl-CoA-carboxylase] ligase: MIU77_14115.
HCO3- <=> CO2. HCO3- + H+ <=> CO2 + H2O (R10092, EC 4.2.1.1). Catalysed by carbonic anhydrase: MIU77_01890, MIU77_04960, MIU77_15785.
ADP-glucose <=> alpha-Maltose 1-phosphate. ADP-glucose + D-Glucose 1-phosphate <=> ADP + alpha-Maltose 1-phosphate (R11530, EC 2.4.1.342). Catalysed by alpha-maltose-1-phosphate synthase: glgA (MIU77_04680).
Starch <=> Dextrin. Starch <=> Dextrin + Maltose (R02112, EC 3.2.1.1). Catalysed by maltose alpha-D-glucosyltransferase / alpha-amylase: treS (MIU77_18340).
Maltodextrin <=> Maltose. Maltodextrin + H2O <=> Maltose (R11262, EC 3.2.1.1). Catalysed by maltose alpha-D-glucosyltransferase / alpha-amylase: treS.
Maltose <=> alpha,alpha-Trehalose (R01557, EC 5.4.99.16). Catalysed by maltose alpha-D-glucosyltransferase / alpha-amylase: treS.
Maltose <=> D-Glucose. Amylose + n D-Glucose <=> n Maltose (R05196, EC 2.4.1.25). Catalysed by 4-alpha-glucanotransferase: malQ.
Maltose <=> alpha-Maltose 1-phosphate. ATP + Maltose <=> ADP + alpha-Maltose 1-phosphate (R09945, EC 2.7.1.175). Catalysed by maltokinase: MIU77_18335.
4a-Hydroxytetrahydrobiopterin <=> Dihydrobiopterin. 4a-Hydroxytetrahydrobiopterin <=> Dihydrobiopterin + H2O (R04734, EC 4.2.1.96). Catalysed by 4a-hydroxytetrahydrobiopterin dehydratase: MIU77_04475.
Naringenin <=> Naringenin 7-O-beta-D-glucoside. Naringenin 7-O-beta-D-glucoside + H2O <=> Naringenin + beta-D-Glucose (R13081, EC 3.2.1.21). Catalysed by beta-glucosidase: MIU77_00420.

This pathway is Metabolic pathways - Mycolicibacillus parakoreensis.
KEGG pathway mpak01100
